One subsystem of AGORA2 Enterococcus faecalis B1376, a genome-scale metabolic model of Enterococcus faecalis B1376, version 2.01: 22 reactions and 17 genes.

1. 4-amino-4-deoxychorismate synthase, EC 2.6.1.85
   chorismate + L-glutamine -> 4-amino-4-deoxychorismate + L-glutamate  (cytosol)

2. 4-aminobenzoate synthase, EC 4.1.3.38
   4-amino-4-deoxychorismate -> 4-Aminobenzoate + H+ + Pyruvate  (cytosol)

3. dihydropteroate synthase, EC 2.5.1.15
   2-Amino-4-hydroxy-6-hydroxymethyl-7,8-dihydropteridine + 4-Aminobenzoate -> Dihydropteroate + H2O  (cytosol)
   Genes: QAK_RS18490

4. dihydrofolate synthase, EC 6.3.2.12
   ATP + Dihydropteroate + L-glutamate -> ADP + 7,8-Dihydrofolate + H+ + phosphate  (cytosol)
   Genes: 1151211.3.2450_11_19.peg

5. dihydrofolate reductase, EC 1.5.1.3
   7,8-Dihydrofolate + NADP+ <-> Folate + NADPH  (cytosol)
   Genes: QAK_RS06680 or QAK_RS20395

6. Dihydrofolate Reductase, EC 1.5.1.3
   7,8-Dihydrofolate + H+ + NADPH <-> NADP+ + 5,6,7,8-Tetrahydrofolate  (cytosol)
   Genes: 1151211.3.1676_12.peg or 1151211.3.3269_12.peg or 1151211.3.505_12.peg

7. TetrahydrofolateL-glutamate gamma-ligase (ADP-forming), EC 6.3.2.17
   ATP + L-glutamate + 5,6,7,8-Tetrahydrofolate -> ADP + H+ + phosphate + Tetrahydrofolyl-[Glu](2)  (cytosol)
   Genes: 1151211.3.2450_11_19.peg

8. Formate-Tetrahydrofolate Ligase, EC 6.3.2.17
   ATP + Formate + 5,6,7,8-Tetrahydrofolate -> 10-Formyltetrahydrofolate + ADP + phosphate  (cytosol)
   Genes: QAK_RS07380

9. Folylpolyglutamate Synthetase (10Fthf), EC 6.3.2.17
   10-Formyltetrahydrofolate + ATP + 4 L-glutamate -> 10-formyltetrahydrofolate-[Glu](5) + ADP + 3 H2O + H+ + phosphate  (cytosol)
   Genes: QAK_RS16610 and QAK_RS16610

10. Methenyltetrahydrofolate Cyclohydrolase, EC 3.5.4.9
   H2O + 5,10-Methenyltetrahydrofolate <-> 10-Formyltetrahydrofolate + H+  (cytosol)
   Genes: QAK_RS07380 or (QAK_RS16040 and QAK_RS16040)

11. dihydropteroate synthase, EC 2.5.1.15
   2-Amino-4-hydroxy-6-hydroxymethyl-7,8-dihydropteridine diphosphate + 4-Aminobenzoate -> Dihydropteroate + Diphosphate  (cytosol)
   Genes: 1151211.3.2821.peg

12. alkaline phosphatase (Dihydroneopterin), EC 3.1.3.1
   7,8-dihydroneopterin 3-triphosphate(4-) + 3 H2O -> Dihydroneopterin + 2 H+ + 3 phosphate  (cytosol)
   Genes: QAK_RS17150

13. dihydroneopterin aldolase, EC 4.1.2.25
   Dihydroneopterin -> 2-Amino-4-hydroxy-6-hydroxymethyl-7,8-dihydropteridine + glycolaldehyde  (cytosol)
   Genes: 1151211.3.2825_7.peg

14. 2-amino-4-hydroxy-6-hydroxymethyldihydropteridine diphosphokinase, EC 2.7.6.3
   2-Amino-4-hydroxy-6-hydroxymethyl-7,8-dihydropteridine + ATP -> 2-Amino-4-hydroxy-6-hydroxymethyl-7,8-dihydropteridine diphosphate + AMP + H+  (cytosol)
   Genes: 1151211.3.2824.peg

15. Meso-diaminopimelate D-dehydrogenase, EC 1.4.1.16
   meso-2,6-Diaminoheptanedioate + H2O + NADP+ <-> H+ + L-2-Amino-6-oxopimelate + NADPH + Ammonium  (cytosol)
   Genes: 1151211.3.437.peg

16. 5-Formethyltetrahydrofolate Cyclo-Ligase, EC 6.3.3.2
   5-formyltetrahydrofolate(2-) + ATP -> ADP + 5,10-Methenyltetrahydrofolate + phosphate  (cytosol)
   Genes: QAK_RS12000

17. Methylenetetrahydrofolate Dehydrogenase (NADP), EC 1.5.1.5
   5,10-Methylenetetrahydrofolate + NADP+ <-> 5,10-Methenyltetrahydrofolate + NADPH  (cytosol)
   Genes: QAK_RS16040 and QAK_RS16040

18. methylenetetrahydrofolate reductase NADPH2, EC 1.5.1.20
   5-Methyltetrahydrofolate + NADP+ <-> 2 H+ + 5,10-Methylenetetrahydrofolate + NADPH  (cytosol)

19. GTP 7, 8-8, 9-Dihydrolase, EC 3.5.4.16
   GTP + H2O -> Formamidopyrimidine nucleoside triphosphate  (cytosol)
   Genes: QAK_RS18500

20. Formamidopyrimidine Nucleoside Triphosphate 7, 8-8, 9-Dihydrolase, EC 3.5.4.16
   Formamidopyrimidine nucleoside triphosphate + H2O -> 2,5-Diaminopyrimidine nucleoside triphosphate + Formate + H+  (cytosol)
   Genes: QAK_RS18500

21. GTP 7, 8-8, 9-Dihydrolase, EC 3.5.4.16
   2,5-Diaminopyrimidine nucleoside triphosphate -> 2,5-Diamino-6-(5-triphosphoryl-3,4-trihydroxy-2-oxopentyl)- amino-4-oxopyrimidine  (cytosol)
   Genes: QAK_RS18500

22. 2-Amino-4-Hydroxy-6- (Erythro-1, 2, 3-Trihydroxypropyl) Dihydropteridine Triphosphate 7, 8-8, 9-Dihydrolase, EC 3.5.4.16
   7,8-dihydroneopterin 3-triphosphate(4-) + H2O -> 2,5-Diamino-6-(5-triphosphoryl-3,4-trihydroxy-2-oxopentyl)- amino-4-oxopyrimidine  (cytosol)
   Genes: QAK_RS18500

Subsystem: Folate metabolism